pyruvate fermentation to acetone in Blautia producta
Subsystem of YL58 (AGStecher/OMM12-Resource), a genome-scale metabolic model of Blautia producta. It holds 3 reactions and 3 genes.

- H+ + CO2 + Acetyl-CoA + 2 Reducedferredoxin ⇌ Pyruvate + CoA + 2 Oxidizedferredoxin in the cytosol. pyruvate ferredoxin oxidoreductase (EC 1.2.7.1, 1.2.7.2), encoded by QQQ93852_1.
- 2 H+ + Pyruvate + FMN + CoA → CO2 + Acetyl-CoA + FMNH2 in the cytosol. PDH2 (EC 1.2.7.1, 1.2.7.2), encoded by QQQ93852_1.
- CoA + 2-Oxobutyrate + 2 Oxidizedferredoxin → H+ + CO2 + Propionyl-CoA + 2 Reducedferredoxin in the cytosol. 2-oxobutanoate:ferredoxin 2-oxidoreductase (CoA-propionylating) (EC 1.2.7.1, 1.2.7.2), encoded by QQQ93641_1 and QQQ93852_1 and QQQ94153_1.

Genes: QQQ93852_1, QQQ93641_1, QQQ94153_1